One subsystem of filtered-Reactions.tbl (DriesClose/Validation-PaRMMoSaHN), a genome-scale metabolic model of an organism or community that the file does not name: 5 reactions and 2 genes.

reaction | equation | compartment | EC | gene rule | PMID
alpha-D-Glucose 1-phosphate 1,6-phosphomutase | Glucose-1-phosphate ⇌ D-glucose-6-phosphate | cytosol | 5.4.2.2, 2.7.5.1 | BPNJPA_02975 | -
D-Ribose 1,5-phosphomutase | Ribose 1-phosphate ⇌ ribose-5-phosphate | cytosol | 5.4.2.7, 2.7.5.6 | BPNJPA_00425 or BPNJPA_02975 | -
alpha-D-Hexose 1-phosphate 1,6-phosphomutase | alpha-D-Hexose 1-phosphate ⇌ alpha-D-Hexose 6-phosphate | cytosol | 5.4.2.2, 2.7.5.1 | BPNJPA_02975 | -
alpha-D-glucose 1,6-phosphomutase | Glucose-1-phosphate ⇌ beta-D-Glucose 6-phosphate | cytosol | 5.4.2.2, 2.7.5.1 | BPNJPA_02975 | -
D-Ribose 1,5-phosphomutase | Ribose 1-phosphate ⇌ alpha-D-Ribose 5-phosphate | cytosol | 5.4.2.7, 2.7.5.6 | BPNJPA_00425 or BPNJPA_02975 | -

Subsystem: streptomycin biosynthesis